1720194.0 (lanl/friendlyNets): Pentose and glucuronate interconversions
Organism: Clostridium sp. AT4
19 reactions and 20 genes.
The model file names no subsystems; reactions are grouped by the subsystem or pathway that their identifiers have in BiGG, VMH, KEGG or MetaCyc, so a group may be only a fragment of its pathway.

1. ATP:D-xylulose 5-phosphotransferase, EC 2.7.1.17
   D-Lyxulose + ATP → D-Xylulose5-phosphate + ADP + H+  (cytosol)
   Genes: WP_066545368.1

2. L-ribulose-5-phosphate 4-epimerase, EC 5.1.3.4
   L-ribulose-5-phosphate ⇌ D-Xylulose5-phosphate  (cytosol)
   Genes: WP_066543306.1

3. ATP:D-ribulose 5-phosphotransferase, EC 2.7.1.16, 2.7.1.47
   D-Ribulose + ATP → ADP + H+ + D-Ribulose5-phosphate  (cytosol)
   Genes: WP_242962936.1

4. 5-Dehydro-4-deoxy-D-glucuronate ketol-isomerase, EC 5.3.1.17
   5-Dehydro-4-deoxy-D-glucuronate ⇌ 2,5-Diketo-3-deoxy-D-gluconate  (cytosol)
   Genes: WP_066543739.1

5. 2-Dehydro-3-deoxy-D-gluconate:NAD+ 5-oxidoreductase, EC 1.1.1.125, 1.1.1.127
   2-keto-3-deoxygluconate + NAD ⇌ NADH + H+ + 2,5-Diketo-3-deoxy-D-gluconate  (cytosol)
   Genes: WP_167544850.1

6. L-Arabinose aldose-ketose-isomerase, EC 5.3.1.4
   L-Arabinose ⇌ L-Ribulose  (cytosol)
   Genes: WP_066544599.1

7. ATP:L-ribulose 5-phosphotransferase, EC 2.7.1.16
   ATP + L-Ribulose → ADP + H+ + L-ribulose-5-phosphate  (cytosol)
   Genes: WP_242962936.1

8. L-ribulose-5-phosphate 3-epimerase, EC 5.-.-.-, 5.1.3.1, 5.1.3.22
   L-ribulose-5-phosphate ⇌ L-Xylulose 5-phosphate  (cytosol)
   Genes: WP_066543309.1

9. 3-Dehydro-L-gulonate:NADP+ 2-oxidoreductase, EC 1.1.1.130
   3-Dehydro-L-gulonate + NADP ⇌ 2,3-Dioxo-L-gulonate + NADPH + H+  (cytosol)
   Genes: WP_066543072.1

10. 3-Dehydro-L-gulonate:NAD+ 2-oxidoreductase, EC 1.1.1.130
   NAD + 3-Dehydro-L-gulonate ⇌ NADH + H+ + 2,3-Dioxo-L-gulonate  (cytosol)
   Genes: WP_066543072.1

11. D-Galacturonate aldose-ketose-isomerase, EC 5.3.1.12
   D-Galacturonate ⇌ D-Tagaturonate  (cytosol)
   Genes: WP_066549172.1 or WP_066543131.1

12. D-Altronate:NAD+ 3-oxidoreductase, EC 1.1.1.58
   D-Altronate + NAD ⇌ NADH + H+ + D-Tagaturonate  (cytosol)
   Genes: WP_066544737.1

13. D-Galacturonate aldose-ketose-isomerase, EC 5.3.1.12
   galacturonate ⇌ D-Tagaturonate  (cytosol)
   Genes: WP_066549172.1 or WP_066543131.1

14. ATP:L-xylulose 1-phosphotransferase, EC 2.7.1.5
   L-Lyxulose + ATP → L-Xylulose 1-phosphate + ADP + H+  (cytosol)
   Genes: WP_066547218.1

15. D-altronate hydro-lyase (2-dehydro-3-deoxy-D-gluconate-forming), EC 4.2.1.7
   D-Altronate → H2O + 2-keto-3-deoxygluconate  (cytosol)
   Genes: WP_066543133.1 or WP_066550888.1 or WP_066543132.1 or WP_066544753.1 or WP_066544754.1

16. D-Mannonate:NAD+ 5-oxidoreductase, EC 1.1.1.57
   D-Mannonate + NAD ⇌ D-Fructuronate + NADH + H+  (cytosol)
   Genes: WP_066543062.1

17. D-glucuronate aldose-ketose-isomerase, EC 5.3.1.12
   Glucuronate ⇌ D-Fructuronate  (cytosol)
   Genes: WP_066549172.1 or WP_066543131.1

18. D-mannonate hydro-lyase, EC 4.2.1.8
   D-Mannonate → H2O + 2-keto-3-deoxygluconate  (cytosol)
   Genes: WP_066543063.1

19. L-lyxose aldose-ketose-isomerase, EC 5.3.1.-
   L-Lyxulose ⇌ L-Lyxose  (cytosol)
   Genes: WP_066547221.1

Genes: WP_066545368.1, WP_066543306.1, WP_242962936.1, WP_066543739.1, WP_066544599.1, WP_066543072.1, WP_167544850.1, WP_066549172.1, WP_066543131.1, WP_066544737.1, WP_066547218.1, WP_066543309.1, WP_066543133.1, WP_066550888.1, WP_066543132.1, WP_066544753.1, WP_066544754.1, WP_066543062.1, WP_066543063.1, WP_066547221.1